Alanine, aspartate and glutamate metabolism - Orientia tsutsugamushi Ikeda
KEGG pathway ott00250
Organism: Orientia tsutsugamushi Ikeda (Prokaryotes > Bacteria > Alphaproteobacteria > Orientia)
Genes are placed on KEGG's reference pathway by orthology. The organism may not use every step.
Class: Metabolism > Amino acid metabolism

## Reactions
* L-Glutamate <=> Ammonia + 2-Oxoglutarate. L-Glutamate + NAD+ + H2O <=> 2-Oxoglutarate + Ammonia + NADH + H+ (R00243, EC 1.4.1.2). Catalysed by glutamate dehydrogenase: OTT_1868.
* L-Glutamate => L-Glutamine. ATP + L-Glutamate + Ammonia <=> ADP + Orthophosphate + L-Glutamine (R00253, EC 6.3.1.2). Catalysed by glutamine synthetase: glnA (OTT_1256).
* L-Aspartate <=> Oxaloacetate. L-Aspartate + 2-Oxoglutarate <=> Oxaloacetate + L-Glutamate (R00355, EC 2.6.1.1). Catalysed by aspartate aminotransferase: aatA (OTT_1170).
